# Cardiolipin Biosynthesis CL(8:0/8:0/a-15:0/i-15:0) (SMP0346239)

Organism: Mus musculus
Category: Metabolite Pathway / Metabolic

## Summary
Cardiolipin (CL) is an important component of the inner mitochondrial membrane where it constitutes about 20% of the total lipid composition. It is essential for the optimal function of numerous enzymes that are involved in mitochondrial energy metabolism (Wikipedia). Cardiolipin biosynthesis occurs mainly in the mitochondria, but there also exists an alternative synthesis route for CDP-diacylglycerol that takes place in the endoplasmic reticulum. This second route may supplement this pathway. All membrane-localized enzymes are coloured dark green in the image. First, dihydroxyacetone phosphate (or glycerone phosphate) from glycolysis is used by the cytosolic enzyme glycerol-3-phosphate dehydrogenase [NAD(+)] to synthesize sn-glycerol 3-phosphate. Second, the mitochondrial outer membrane enzyme glycerol-3-phosphate acyltransferase esterifies an acyl-group to the sn-1 position of sn-glycerol 3-phosphate to form 1-acyl-sn-glycerol 3-phosphate (lysophosphatidic acid or LPA). Third, the enzyme 1-acyl-sn-glycerol-3-phosphate acyltransferase converts LPA into phosphatidic acid (PA or 1,2-diacyl-sn-glycerol 3-phosphate) by esterifying an acyl-group to the sn-2 position of the glycerol backbone. PA is then transferred to the inner mitochondrial membrane to continue cardiolipin synthesis. Fourth, magnesium-dependent phosphatidate cytidylyltransferase catalyzes the conversion of PA into CDP-diacylglycerol. Fifth, CDP-diacylglycerol--glycerol-3-phosphate 3-phosphatidyltransferase synthesizes phosphatidylglycerophosphate (PGP). Sixth, phosphatidylglycerophosphatase and protein-tyrosine phosphatase dephosphorylates PGP to form phosphatidylglycerol (PG). Last, cardiolipin synthase catalyzes the synthesis of cardiolipin by transferring a phosphatidyl group from a second CDP-diacylglycerol to PG. It requires a divalent metal cation cofactor.

## References
PMID 3027100, PMID 3755721, PMID 3015943, PMID 1721057, PMID 16682971, PMID 16141072